# Cardiolipin Biosynthesis CL(22:5(7Z,10Z,13Z,16Z,19Z)/14:0/14:0/18:4(6Z,9Z,12Z,15Z)) (SMP0673529)

Organism: Rattus norvegicus
Category: Metabolite Pathway / Metabolic
Propagated by homology from SMP0229

## Description
Cardiolipin (CL) is an important component of the inner mitochondrial membrane where it constitutes about 20% of the total lipid composition. It is essential for the optimal function of numerous enzymes that are involved in mitochondrial energy metabolism (Wikipedia). Cardiolipin biosynthesis occurs mainly in the mitochondria, but there also exists an alternative synthesis route for CDP-diacylglycerol that takes place in the endoplasmic reticulum. This second route may supplement this pathway. All membrane-localized enzymes are coloured dark green in the image. First, dihydroxyacetone phosphate (or glycerone phosphate) from glycolysis is used by the cytosolic enzyme glycerol-3-phosphate dehydrogenase [NAD(+)] to synthesize sn-glycerol 3-phosphate. Second, the mitochondrial outer membrane enzyme glycerol-3-phosphate acyltransferase esterifies an acyl-group to the sn-1 position of sn-glycerol 3-phosphate to form 1-acyl-sn-glycerol 3-phosphate (lysophosphatidic acid or LPA). Third, the enzyme 1-acyl-sn-glycerol-3-phosphate acyltransferase converts LPA into phosphatidic acid (PA or 1,2-diacyl-sn-glycerol 3-phosphate) by esterifying an acyl-group to the sn-2 position of the glycerol backbone. PA is then transferred to the inner mitochondrial membrane to continue cardiolipin synthesis. Fourth, magnesium-dependent phosphatidate cytidylyltransferase catalyzes the conversion of PA into CDP-diacylglycerol. Fifth, CDP-diacylglycerol--glycerol-3-phosphate 3-phosphatidyltransferase synthesizes phosphatidylglycerophosphate (PGP). Sixth, phosphatidylglycerophosphatase and protein-tyrosine phosphatase dephosphorylates PGP to form phosphatidylglycerol (PG). Last, cardiolipin synthase catalyzes the synthesis of cardiolipin by transferring a phosphatidyl group from a second CDP-diacylglycerol to PG. It requires a divalent metal cation cofactor.

## References
PMID 15057822, PMID 22673903, PMID 15489334, PMID 15632090